Valine, leucine and isoleucine degradation in Veillonella parvula
Subsystem of 29466.62 (emmamglass/PATHGENN), a genome-scale metabolic model of Veillonella parvula. It holds 12 reactions and 10 genes.
The model file names no subsystems; reactions are grouped by the subsystem or pathway that their identifiers have in BiGG, VMH, KEGG or MetaCyc, so a group may be only a fragment of its pathway.
Gene identifiers with a prefix, such as vpr:Vpar_1382, appear to be sequence matches in KEGG and can belong to other species.

- 3-Oxo-2-methylpropanoate + H2O + NAD ⇌ Methylmalonate + NADH + 2 H+ in the cytosol. (S)-Methylmalonate semialdehyde:NAD+ oxidoreductase (EC 1.2.1.3), encoded by vpr:Vpar_1382.
- L-methylmalonyl-CoA ⇌ Succinyl-CoA in the cytosol. (R)-Methylmalonyl-Coa Coa-Carbonylmutase (EC 5.4.99.2), encoded by vpr:Vpar_1248 or vpr:Vpar_1762 or vpr:Vpar_1763 or vpr:Vpar_1247.
- L-methylmalonyl-CoA ⇌ D-methylmalonyl-CoA in the cytosol. Methylmalonyl-Coa Epimerase (EC 5.1.99.1), encoded by vpr:Vpar_1245.
- L-Valine + 2-Oxoglutarate ⇌ L-Glutamate + 3-Methyl-2-oxobutanoate in the cytosol. Valine Transaminase (EC 2.6.1.42, 2.6.1.6), encoded by vpr:Vpar_0745.
- L-Isoleucine + 2-Oxoglutarate ⇌ L-Glutamate + 3MOP in the cytosol. Isoleucine Transaminase (EC 2.6.1.42), encoded by vpr:Vpar_0745.
- L-Leucine + 2-Oxoglutarate ⇌ 4MOP + L-Glutamate in the cytosol. BRANCHED-CHAINAMINOTRANSFERLEU-RXN (EC 2.6.1.42, 2.6.1.6, 2.6.1.67), encoded by vpr:Vpar_0745.
- TPP + H+ + 4MOP ⇌ 3-Methyl-1-hydroxybutyl-TPP + CO2 in the cytosol. 3-methyl-2-oxobutanoate dehydrogenase, 4-Methyl-2-oxopentanoate transforming (EC 1.2.4.4), encoded by sta:STHERM_c19760.
- TPP + H+ + 3MOP ⇌ 2-Methyl-1-hydroxybutyl-TPP + CO2 in the cytosol. 3-methyl-2-oxobutanoate dehydrogenase, 3-Methyl-2-oxopentanoate transforming (EC 1.2.4.4), encoded by sta:STHERM_c19760.
- TPP + H+ + 3-Methyl-2-oxobutanoate ⇌ CO2 + 2-Methyl-1-hydroxypropyl-TPP in the cytosol. 3-methyl-2-oxobutanoate dehydrogenase (EC 1.2.4.4), encoded by sta:STHERM_c19760.
- 2-Methyl-1-hydroxypropyl-TPP + Lipoamide ⇌ TPP + S-(2-Methylpropionyl)-dihydrolipoamide in the cytosol. 3-methyl-2-oxobutanoate dehydrogenase, 2-Methyl-1-hydroxypropyl-ThPP transforming (EC 1.2.4.4), encoded by sta:STHERM_c19760.
- ATP + Propionyl-CoA + H2CO3 → ADP + Phosphate + H+ + D-methylmalonyl-CoA in the cytosol. Propionyl-Coa Carboxylase (EC 6.4.1.3), encoded by euz:DVS28_a0922.
- Dimethylacryloyl-CoA + ATP + H2CO3 → 3-Methylglutaconyl-CoA + ADP + Phosphate + H+ in the cytosol. Beta-Methylcrotonyl-Coa Carboxylase (EC 6.4.1.4), encoded by upv:EJN92_08245.